671223.3 (emmamglass/ProbioticsAndWomensHealth): Lysine biosynthesis
Organism: Cutibacterium modestum
10 reactions and 17 genes.
The model file names no subsystems; reactions are grouped by the subsystem or pathway that their identifiers have in BiGG, VMH, KEGG or MetaCyc, so a group may be only a fragment of its pathway.
Identifiers like prl:BCB70_11070 are KEGG genes, often of other species, which seem to stand in for this genome's matching genes.

- NAD + tetrahydrodipicolinate <-> NADH + H+ + Dihydrodipicolinate in the cytosol. (S)-2,3,4,5-tetrahydropyridine-2,6-dicarboxylate:NAD(P)+ oxidoreductase (EC 1.3.1.26), encoded by prl:BCB70_11070.
- NADP + tetrahydrodipicolinate <-> NADPH + H+ + Dihydrodipicolinate in the cytosol. (S)-2,3,4,5-tetrahydropyridine-2,6-dicarboxylate:NAD(P)+ oxidoreductase (EC 1.3.1.26), encoded by prl:BCB70_11070.
- L-2-Aminoadipate + 2-Oxoglutarate <-> 2-Oxoadipate + L-Glutamate in the cytosol. 2-Aminoadipic Aminotransferase (EC 2.6.1.39), encoded by ctm:Cabther_A1999 or jag:GJA_900 or prl:BCB70_06655.
- N-Succinyl-L-2,6-diaminopimelate + 2-Oxoglutarate <-> N-Succinyl-L-2-amino-6-oxopimelate + L-Glutamate in the cytosol. N-Succinyl-L-2,6-Diaminoheptanedioate:2-Oxoglutarate Amino-Transferase (EC 2.6.1.17), encoded by prl:BCB70_03345.
- H2O + Succinyl-CoA + tetrahydrodipicolinate <-> N-Succinyl-L-2-amino-6-oxopimelate + CoA in the cytosol. Succinyl-Coa:2,3,4,5-Tetrahydropyridine-2,6-Dicarboxylate N-Succinyltransferase (EC 2.3.1.117), encoded by slau:SLA_1436 or prl:BCB70_11830.
- N-Succinyl-L-2,6-diaminopimelate + H2O <-> LL-2,6-Diaminopimelate + Succinate in the cytosol. N-Succinyl-LL-2,6-diaminoheptanedioate amidohydrolase (EC 3.5.1.18), encoded by hxa:Halxa_0155 or prl:BCB70_11840 or sagi:MSA_17660.
- LL-2,6-Diaminopimelate <-> meso-2,6-Diaminopimelate in the cytosol. DAPE (EC 5.1.1.7), encoded by prl:BCB70_01665.
- meso-2,6-Diaminopimelate + H+ -> L-Lysine + CO2 in the cytosol. DAP-decarboxylase (EC 4.1.1.20), encoded by prl:BCB70_02935 or odi:ODI_R2449 or caer:CSV91_01285.
- UDP-N-acetylmuramoyl-L-alanyl-D-glutamate + ATP + meso-2,6-Diaminopimelate -> UDP-N-acetylmuramoyl-L-alanyl-D-gamma-glutamyl-meso-2-6-diaminopimelate + ADP + Phosphate + H+ in the cytosol. Udp-N-Acetylmuramoyl-L-Alanyl-D-Glutamate:(L)-Meso-2,6-Diaminoheptanedioate Gamma-Ligase (Adp-Forming) (EC 6.3.2.13), encoded by prl:BCB70_00360.
- ATP + Ala-Ala + UDP-N-acetylmuramoyl-L-alanyl-D-gamma-glutamyl-meso-2-6-diaminopimelate <-> ADP + UDP-N-acetylmuramoyl-L-alanyl-D-glutamyl-6-carboxy-L-lysyl-D-alanyl- D-alanine + Phosphate + H+ in the cytosol. UDP-N-acetylmuramoyl-L-alanyl-D-glutamyl-meso-2,6-diaminopimeloyl-D-alanyl-D-alanine synthetase (EC 6.3.2.10, 6.3.2.15), encoded by slac:SKTS_14590 or prl:BCB70_00365.